EMBL GEMs Staphylococcus capitis subsp capitis AYP1020: Alternate Carbon Metabolism
Organism: Staphylococcus capitis subsp capitis AYP1020
56 reactions and 46 genes.
The model file names no subsystems; reactions are grouped by the subsystem or pathway that their identifiers have in BiGG, VMH, KEGG or MetaCyc, so a group may be only a fragment of its pathway.

1. 2-dehydro-D-gluconate reductase (NADH)
   H+ + NADH + 2-Dehydro-D-gluconate => D-Gluconate + NAD+  (cytosol)
   Genes: WP_047796006.1 or WP_047796442.1

2. 5-dehydro-D-gluconate reductase, EC 1.1.1.69
   5-Dehydro-D-gluconate + H+ + NADPH <=> D-Gluconate + NADP+  (cytosol)
   Genes: WP_047796944.1

3. Gluconokinase, EC 2.7.1.12
   ATP + D-Gluconate => 6-Phospho-D-gluconate + ADP + H+  (cytosol)
   Genes: WP_047796692.1

4. 2-dehydro-D-gluconate reductase (NADPH), EC 1.1.1.215
   H+ + NADPH + 2-Dehydro-D-gluconate => D-Gluconate + NADP+  (cytosol)
   Genes: WP_047796006.1 or WP_047796442.1

5. N-acetylmuramate 6-phosphate hydrolase, EC 4.2.1.126
   N-acetylmuramate 6-phosphate + H2O => N-Acetyl-D-glucosamine 6-phosphate + D-Lactate  (cytosol)
   Genes: WP_047796605.1

6. N-acetylglucosamine-6-phosphate deacetylase, EC 3.5.1.25
   N-Acetyl-D-glucosamine 6-phosphate + H2O => Acetate + D-Glucosamine 6-phosphate  (cytosol)
   Genes: WP_047795962.1

7. Glucosamine-6-phosphate deaminase, EC 3.5.99.6
   D-Glucosamine 6-phosphate + H2O => D-Fructose 6-phosphate + Ammonium  (cytosol)
   Genes: WP_002433147.1

8. D-fructose 6-phosphate phosphatase
   D-Fructose 6-phosphate + H2O => D-Fructose + Phosphate  (cytosol)
   Genes: WP_023350596.1 or WP_047796707.1

9. Hexokinase (D-fructose:ATP), EC 2.7.1.4
   ATP + D-Fructose => ADP + D-Fructose 6-phosphate + H+  (cytosol)
   Genes: WP_047796489.1

10. Mannitol-1-phosphate 5-dehydrogenase, EC 1.1.1.17
   D-Mannitol 1-phosphate + NAD+ <=> D-Fructose 6-phosphate + H+ + NADH  (cytosol)
   Genes: WP_047796541.1

11. Mannose-6-phosphate isomerase, EC 5.3.1.8
   D-Mannose 6-phosphate <=> D-Fructose 6-phosphate  (cytosol)
   Genes: WP_016898655.1 or WP_047796818.1

12. N-acetylmannosamine 6-phosphate epimerase, EC 5.1.3.9
   N-Acetyl-D-mannosamine 6-phosphate <=> N-Acetyl-D-glucosamine 6-phosphate  (cytosol)

13. N-Acetylneuraminate lyase, EC 4.1.3.3
   N-Acetylneuraminate => N-Acetyl-D-mannosamine + Pyruvate  (cytosol)

14. N-acetyl-D-mannosamine kinase, EC 2.7.1.60
   N-Acetyl-D-mannosamine + ATP => N-Acetyl-D-mannosamine 6-phosphate + ADP + H+  (cytosol)
   Genes: WP_037548404.1

15. Adenosine hydrolase, EC 3.2.2.8
   Adenosine + H2O => Adenine + D-Ribose  (cytosol)
   Genes: WP_047796113.1

16. Ribokinase, EC 2.7.1.15
   ATP + D-Ribose => ADP + H+ + Alpha-D-Ribose 5-phosphate  (cytosol)
   Genes: WP_047796712.1

17. Phosphopentomutase, EC 5.4.2, 5.4.2.2, 5.4.2.7
   Alpha-D-Ribose 1-phosphate <=> Alpha-D-Ribose 5-phosphate  (cytosol)
   Genes: WP_047796528.1

18. Ribose 5-phosphate phosphatase
   H2O + Alpha-D-Ribose 5-phosphate => Phosphate + D-Ribose  (cytosol)
   Genes: WP_023350596.1 or WP_047796707.1

19. Alcohol dehydrogenase (methanol), EC 1.1.1.244
   Methanol + NAD+ <=> Formaldehyde + H+ + NADH  (cytosol)
   Genes: WP_037548939.1

20. L-fucose isomerase, EC 5.3.1.3
   D Arabinose <=> D-Ribulose  (cytosol)
   Genes: WP_047796213.1

21. Arginine deiminase, EC 3.5.3.6
   L-Arginine + H2O => L-Citrulline + Ammonium  (cytosol)
   Genes: WP_047796801.1

22. Deoxyribokinase, EC 2.7.1.15
   ATP + Deoxyribose => 2-Deoxy-D-ribose 5-phosphate + ADP + H+  (cytosol)
   Genes: WP_047796712.1

23. Deoxyribose-phosphate aldolase, EC 4.1.2.4
   2-Deoxy-D-ribose 5-phosphate => Acetaldehyde + Glyceraldehyde 3-phosphate  (cytosol)
   Genes: WP_047796529.1

24. Aldehyde dehydrogenase (acetaldehyde, NAD), EC 1.2.1.5
   Acetaldehyde + H2O + NAD+ => Acetate + 2 H+ + NADH  (cytosol)
   Genes: WP_002432802.1 and WP_047796470.1

25. Tagatose-bisphosphate aldolase, EC 4.1.2.40
   D-Tagatose 1,6-biphosphate <=> Dihydroxyacetone phosphate + Glyceraldehyde 3-phosphate  (cytosol)
   Genes: WP_002432501.1

26. Alkaline phosphatase, EC 3.1.3.2
   Dihydroxyacetone phosphate + H2O => Dihydroxyacetone + Phosphate  (cytosol)
   Genes: WP_047796789.1

27. Glycerol-3-phosphate dehydrogenase (NADP), EC 1.1.1.94
   Glycerol 3-phosphate + NADP+ <=> Dihydroxyacetone phosphate + H+ + NADPH  (cytosol)
   Genes: WP_047796297.1

28. Phosphopentomutase 2 (deoxyribose), EC 5.4.2.7
   2-Deoxy-D-ribose 1-phosphate <=> 2-Deoxy-D-ribose 5-phosphate  (cytosol)
   Genes: WP_047796528.1

29. Beta-fructofuranosidase, EC 3.2.1.26
   H2O + Sucrose 6-phosphate => D-Fructose + D-Glucose 6-phosphate  (cytosol)
   Genes: WP_047796490.1

30. Phosphoglucomutase, EC 5.4.2.5
   D-Glucose 1-phosphate <=> D-Glucose 6-phosphate  (cytosol)
   Genes: WP_002435830.1

31. Fructose-1-phosphate kinase, EC 2.7.1.56
   ATP + D-Fructose 1-phosphate => ADP + D-Fructose 1,6-bisphosphate + H+  (cytosol)
   Genes: WP_047795961.1

32. Galactokinase, EC 2.7.1.6
   ATP + D-Galactose <=> ADP + Alpha-D-Galactose 1-phosphate + H+  (cytosol)

33. UDPglucose--hexose-1-phosphate uridylyltransferase, EC 2.7.7.12
   Alpha-D-Galactose 1-phosphate + UDPglucose <=> D-Glucose 1-phosphate + UDPgalactose  (cytosol)

34. UDPglucose 4-epimerase, EC 5.1.3.2
   UDPglucose <=> UDPgalactose  (cytosol)
   Genes: WP_047796670.1 or WP_047797038.1

35. Galactitol-1-phosphate dehydrogenase, EC 1.1.1.251, 1.1.1.
   Galactitol 1-phosphate + NAD+ <=> H+ + NADH + D-Tagatose 6-phosphate  (cytosol)
   Genes: WP_023351118.1

36. Phosphofructokinase, EC 2.7.1.56
   ATP + D-Tagatose 6-phosphate => ADP + H+ + D-Tagatose 1,6-biphosphate  (cytosol)
   Genes: WP_047796561.1

37. Hydroxypyruvate reductase (NADH), EC 1.1.1.81
   H+ + Hydroxypyruvate + NADH => (R)-Glycerate + NAD+  (cytosol)
   Genes: WP_002432697.1 or WP_047796006.1 or WP_047796442.1

38. Hydroxypyruvate reductase (NADPH), EC 1.1.1.81
   H+ + Hydroxypyruvate + NADPH => (R)-Glycerate + NADP+  (cytosol)
   Genes: WP_047796006.1 or WP_047796442.1

39. Lactaldehyde dehydrogenase, EC 1.2.1.22
   H2O + L-Lactaldehyde + NAD+ => 2 H+ + L-Lactate + NADH  (cytosol)
   Genes: WP_047796703.1

40. Lacaldehyde reductase (S-propane-1,2-diol forming), EC 1.1.1.77
   H+ + L-Lactaldehyde + NADH <=> (S)-Propane-1,2-diol + NAD+  (cytosol)

41. 2-oxopent-4-enoate hydratase, EC 4.2.1.80
   H2O + 2-Oxopent-4-enoate => 4-Hydroxy-2-oxopentanoate  (cytosol)
   Genes: WP_047796988.1

42. 4-hydroxy-2-oxopentanoate aldolase, EC 4.1.3.39
   4-Hydroxy-2-oxopentanoate => Acetaldehyde + Pyruvate  (cytosol)

43. Phosphoglycolate phosphatase, EC 3.1.3.18
   2-Phosphoglycolate + H2O => Glycolate + Phosphate  (cytosol)
   Genes: WP_002432874.1 or WP_002433179.1 or WP_047797039.1 or WP_047797044.1

44. Phosphomannomutase, EC 5.4.2.8
   D-Mannose 1-phosphate <=> D-Mannose 6-phosphate  (cytosol)
   Genes: WP_047796111.1

45. Mannose 6-phosphate phosphatase
   H2O + D-Mannose 6-phosphate => D-Mannose + Phosphate  (cytosol)
   Genes: WP_023350596.1 or WP_047796005.1 or WP_047796707.1

46. Hexokinase (D-mannose:ATP), EC 2.7.1.7
   ATP + D-Mannose => ADP + H+ + D-Mannose 6-phosphate  (cytosol)

47. Sucrose hydrolyzing enzyme, EC 3.2.1.48
   H2O + Sucrose => D-Fructose + D-Glucose  (cytosol)
   Genes: WP_047796490.1

48. UDP-N-acetyl-D-glucosamine pyrophosphohydrolase (periplasm), EC 3.6.1.45
   H2O + UDP-N-acetyl-D-glucosamine => N-Acetyl-D-glucosamine 1-phosphate + 2 H+ + UMP  (periplasm)
   Genes: WP_047797037.1

49. Uridine hydrolase, EC 3.2.2.3
   H2O + Uridine => D-Ribose + Uracil  (cytosol)
   Genes: WP_047796113.1 or WP_047796587.1

50. 4-methyl-2-oxopentaoate dehydrogenase (ferredoxin)
   4-Methyl-2-oxopentanoate + CoA + Ferredoxin (oxidized form 4:2) <=> CO2 + H+ + Isovaleryl-CoA + Ferredoxin (reduced form 4:2)  (cytosol)

51. 3-methyl-2-oxobutanoate dehydrogenase (ferredoxin)
   3-Methyl-2-oxobutanoate + CoA + Ferredoxin (oxidized form 4:2) <=> CO2 + H+ + Isobutyryl-CoA + Ferredoxin (reduced form 4:2)  (cytosol)

52. 3-methyl-2-oxopentanoate dehydrogenase (ferredoxin)
   (S)-3-Methyl-2-oxopentanoate + CoA + Ferredoxin (oxidized form 4:2) <=> CO2 + H+ + 2-Methylbutanoyl-CoA + Ferredoxin (reduced form 4:2)  (cytosol)

53. Xylose isomerase, EC 5.3.1.5
   D-Xylose <=> D-Xylulose  (cytosol)

54. Xylulokinase, EC 2.7.1.17
   ATP + D-Xylulose => ADP + H+ + D-Xylulose 5-phosphate  (cytosol)
   Genes: WP_047796711.1

55. Glycerol-3-phosphatase, EC 3.1.3.21
   Glycerol 3-phosphate + H2O => Glycerol + Phosphate  (cytosol)
   Genes: WP_023350596.1 or WP_047796707.1

56. Glycerol kinase, EC 2.7.1.30
   ATP + Glycerol => ADP + Glycerol 3-phosphate + H+  (cytosol)
   Genes: WP_002433942.1